A KEGG organism pathway
Organism: Chlamydia trachomatis G/9768 (Prokaryotes > Bacteria > Chlamydiota > Chlamydia)
Projected from a reference pathway through KEGG orthologs, so not all of it need apply to this organism.

## Reaction sequence 1
(1) L-Glutamate <=> L-Glutamyl-tRNA(Glu). tRNA(Glu) + L-Glutamate + ATP <=> L-Glutamyl-tRNA(Glu) + Diphosphate + AMP (R05578, EC 6.1.1.17). Catalysed by glutamyl-tRNA synthetase: gltX (G9768_02315).
(2) L-Glutamyl-tRNA(Glu) <=> (S)-4-Amino-5-oxopentanoate. L-Glutamyl-tRNA(Glu) + NADPH + H+ <=> (S)-4-Amino-5-oxopentanoate + tRNA(Glu) + NADP+ (R04109, EC 1.2.1.70). Catalysed by glutamyl-tRNA reductase: hemA (G9768_03490).
(3) (S)-4-Amino-5-oxopentanoate <=> 5-Aminolevulinate. 5-Aminolevulinate <=> (S)-4-Amino-5-oxopentanoate (R02272, EC 5.4.3.8). Catalysed by glutamate-1-semialdehyde 2,1-aminomutase: G9768_01080.
(4) 5-Aminolevulinate <=> Porphobilinogen. 2 5-Aminolevulinate <=> Porphobilinogen + 2 H2O (R00036, EC 4.2.1.24). Catalysed by porphobilinogen synthase: G9768_03330.
(5) Porphobilinogen <=> Hydroxymethylbilane. 4 Porphobilinogen + H2O <=> Hydroxymethylbilane + 4 Ammonia (R00084, EC 2.5.1.61). Catalysed by hydroxymethylbilane synthase: G9768_01535.
(6) Hydroxymethylbilane <=> Uroporphyrinogen III. Hydroxymethylbilane <=> Uroporphyrinogen III + H2O (R03165, EC 4.2.1.75). Catalysed by uroporphyrinogen-III synthase: hemD (G9768_02245).
(7) Uroporphyrinogen III <=> Coproporphyrinogen III. Uroporphyrinogen III <=> Coproporphyrinogen III + 4 CO2 (R03197, EC 4.1.1.37). Catalysed by uroporphyrinogen decarboxylase: hemE (G9768_03955).
(8) Coproporphyrinogen III <=> Protoporphyrinogen IX. Coproporphyrinogen III + 2 S-Adenosyl-L-methionine <=> Protoporphyrinogen IX + 2 CO2 + 2 L-Methionine + 2 5'-Deoxyadenosine (R06895, EC 1.3.98.3). Catalysed by oxygen-independent coproporphyrinogen III oxidase: G9768_03950.
(9) Protoporphyrinogen IX <=> Protoporphyrin. Protoporphyrinogen IX + 3 Oxygen <=> Protoporphyrin + 3 Hydrogen peroxide (R03222, EC 1.3.3.4). Catalysed by protoporphyrinogen/coproporphyrinogen III oxidase: G9768_03945.
(10) Protoporphyrin <=> Heme. Protoporphyrin + Fe2+ <=> Heme + 2 H+ (R00310, EC 4.98.1.1). Catalysed by protoporphyrin/coproporphyrin ferrochelatase: hemH (G9768_02545).

## Reaction sequence 2
(1) Phosphoenolpyruvate + D-Erythrose 4-phosphate <=> 2-Dehydro-3-deoxy-D-arabino-heptonate 7-phosphate. Phosphoenolpyruvate + D-Erythrose 4-phosphate + H2O <=> 2-Dehydro-3-deoxy-D-arabino-heptonate 7-phosphate + Orthophosphate (R01826, EC 2.5.1.54). Catalysed by 3-deoxy-7-phosphoheptulonate synthase: G9768_01970.
(2) 2-Dehydro-3-deoxy-D-arabino-heptonate 7-phosphate <=> 3-Dehydroquinate. 2-Dehydro-3-deoxy-D-arabino-heptonate 7-phosphate <=> 3-Dehydroquinate + Orthophosphate (R03083, EC 4.2.3.4). Catalysed by 3-dehydroquinate synthase: aroB (G9768_01910).
(3) 3-Dehydroquinate <=> 3-Dehydroshikimate. 3-Dehydroquinate <=> 3-Dehydroshikimate + H2O (R03084, EC 4.2.1.10). Catalysed by 3-dehydroquinate dehydratase / shikimate dehydrogenase: aroDE (G9768_01915).
(4) 3-Dehydroshikimate <=> Shikimate. Shikimate + NADP+ <=> 3-Dehydroshikimate + NADPH + H+ (R02413, EC 1.1.1.25). Catalysed by 3-dehydroquinate dehydratase / shikimate dehydrogenase: aroDE.
(5) Shikimate <=> Shikimate 3-phosphate. ATP + Shikimate <=> ADP + Shikimate 3-phosphate (R02412, EC 2.7.1.71). Catalysed by shikimate kinase: G9768_01900.
(6) Shikimate 3-phosphate <=> 5-O-(1-Carboxyvinyl)-3-phosphoshikimate. Phosphoenolpyruvate + Shikimate 3-phosphate <=> Orthophosphate + 5-O-(1-Carboxyvinyl)-3-phosphoshikimate (R03460, EC 2.5.1.19). Catalysed by 3-phosphoshikimate 1-carboxyvinyltransferase: G9768_01895.
(7) 5-O-(1-Carboxyvinyl)-3-phosphoshikimate <=> Chorismate. 5-O-(1-Carboxyvinyl)-3-phosphoshikimate <=> Chorismate + Orthophosphate (R01714, EC 4.2.3.5). Catalysed by chorismate synthase: G9768_01905.

## Reaction sequence 3 (genes listed for only part of it)
(1) GTP <=> 2,5-Diamino-6-(5-phospho-D-ribosylamino)pyrimidin-4(3H)-one. GTP + 4 H2O <=> Formate + 2,5-Diamino-6-(5-phospho-D-ribosylamino)pyrimidin-4(3H)-one + 2 Orthophosphate (R00425, EC 3.5.4.25). Catalysed by 3,4-dihydroxy 2-butanone 4-phosphate synthase / GTP cyclohydrolase II: G9768_03870.
(2) 2,5-Diamino-6-(5-phospho-D-ribosylamino)pyrimidin-4(3H)-one <=> 5-Amino-6-(5'-phosphoribosylamino)uracil. 2,5-Diamino-6-(5-phospho-D-ribosylamino)pyrimidin-4(3H)-one + H2O <=> 5-Amino-6-(5'-phosphoribosylamino)uracil + Ammonia (R03459, EC 3.5.4.26). Catalysed by diaminohydroxyphosphoribosylaminopyrimidine deaminase / 5-amino-6-(5-phosphoribosylamino)uracil reductase: G9768_03865.
(3) 5-Amino-6-(5'-phosphoribosylamino)uracil <=> 5-Amino-6-(5'-phospho-D-ribitylamino)uracil. 5-Amino-6-(5'-phospho-D-ribitylamino)uracil + NADP+ <=> 5-Amino-6-(5'-phosphoribosylamino)uracil + NADPH + H+ (R03458, EC 1.1.1.193). Catalysed by diaminohydroxyphosphoribosylaminopyrimidine deaminase / 5-amino-6-(5-phosphoribosylamino)uracil reductase: G9768_03865.
(4) 5-Amino-6-(5'-phospho-D-ribitylamino)uracil <=> 5-Amino-6-(1-D-ribitylamino)uracil. Reaction R07280. No gene is listed for this step.
(5) New starting compound: D-Ribulose 5-phosphate <=> L-3,4-Dihydroxybutan-2-one 4-phosphate. D-Ribulose 5-phosphate <=> L-3,4-Dihydroxybutan-2-one 4-phosphate + Formate (R07281, EC 4.1.99.12). Catalysed by 3,4-dihydroxy 2-butanone 4-phosphate synthase / GTP cyclohydrolase II: G9768_03870.
(6) 5-Amino-6-(1-D-ribitylamino)uracil + L-3,4-Dihydroxybutan-2-one 4-phosphate <=> 6,7-Dimethyl-8-(D-ribityl)lumazine. 5-Amino-6-(1-D-ribitylamino)uracil + L-3,4-Dihydroxybutan-2-one 4-phosphate <=> 6,7-Dimethyl-8-(D-ribityl)lumazine + 2 H2O + Orthophosphate (R04457, EC 2.5.1.78). Catalysed by 6,7-dimethyl-8-ribityllumazine synthase: ribH (G9768_03875).
(7) 6,7-Dimethyl-8-(D-ribityl)lumazine <=> Riboflavin. 2 6,7-Dimethyl-8-(D-ribityl)lumazine <=> Riboflavin + 5-Amino-6-(1-D-ribitylamino)uracil (R00066, EC 2.5.1.9). Catalysed by riboflavin synthase: G9768_02090.
(8) Riboflavin <=> FMN. ATP + Riboflavin <=> ADP + FMN (R00549, EC 2.7.1.26). Catalysed by riboflavin kinase / FMN adenylyltransferase: G9768_00480.
(9) FMN <=> FAD. ATP + FMN <=> Diphosphate + FAD (R00161, EC 2.7.7.2). Catalysed by riboflavin kinase / FMN adenylyltransferase: G9768_00480.

## Reaction sequence 4 (genes listed for only part of it)
(1) D-Glyceraldehyde 3-phosphate + Pyruvate <=> 1-Deoxy-D-xylulose 5-phosphate. Pyruvate + D-Glyceraldehyde 3-phosphate <=> 1-Deoxy-D-xylulose 5-phosphate + CO2 (R05636, EC 2.2.1.7). Catalysed by 1-deoxy-D-xylulose-5-phosphate synthase: G9768_01700.
(2) 1-Deoxy-D-xylulose 5-phosphate <=> 2-C-Methyl-D-erythritol 4-phosphate. 2-C-Methyl-D-erythritol 4-phosphate + NADP+ <=> 1-Deoxy-D-xylulose 5-phosphate + NADPH + H+ (R05688, EC 1.1.1.267). Catalysed by 1-deoxy-D-xylulose-5-phosphate reductoisomerase: G9768_00375.
(3) 2-C-Methyl-D-erythritol 4-phosphate <=> 4-(Cytidine 5'-diphospho)-2-C-methyl-D-erythritol. 2-C-Methyl-D-erythritol 4-phosphate + CTP <=> 4-(Cytidine 5'-diphospho)-2-C-methyl-D-erythritol + Diphosphate (R05633, EC 2.7.7.60). Catalysed by 2-C-methyl-D-erythritol 4-phosphate cytidylyltransferase: ispD (G9768_02410).
(4) 4-(Cytidine 5'-diphospho)-2-C-methyl-D-erythritol <=> 2-Phospho-4-(cytidine 5'-diphospho)-2-C-methyl-D-erythritol. 4-(Cytidine 5'-diphospho)-2-C-methyl-D-erythritol + ATP <=> 2-Phospho-4-(cytidine 5'-diphospho)-2-C-methyl-D-erythritol + ADP (R05634, EC 2.7.1.148). Catalysed by 4-diphosphocytidyl-2-C-methyl-D-erythritol kinase: G9768_04260.
(5) 2-Phospho-4-(cytidine 5'-diphospho)-2-C-methyl-D-erythritol <=> 2-C-Methyl-D-erythritol 2,4-cyclodiphosphate. 2-Phospho-4-(cytidine 5'-diphospho)-2-C-methyl-D-erythritol <=> 2-C-Methyl-D-erythritol 2,4-cyclodiphosphate + CMP (R05637, EC 4.6.1.12). Catalysed by 2-C-methyl-D-erythritol 2,4-cyclodiphosphate synthase: ispF (G9768_02250).
(6) 2-C-Methyl-D-erythritol 2,4-cyclodiphosphate <=> 1-Hydroxy-2-methyl-2-butenyl 4-diphosphate. 2-C-Methyl-D-erythritol 2,4-cyclodiphosphate + 2 Reduced ferredoxin <=> 1-Hydroxy-2-methyl-2-butenyl 4-diphosphate + H2O + 2 Oxidized ferredoxin (R08689, EC 1.17.7.1). Catalysed by (E)-4-hydroxy-3-methylbut-2-enyl-diphosphate synthase: G9768_00300. Alternatively: 1-Hydroxy-2-methyl-2-butenyl 4-diphosphate + H2O + Oxidized flavodoxin <=> 2-C-Methyl-D-erythritol 2,4-cyclodiphosphate + Reduced flavodoxin (R10859, EC 1.17.7.3). Catalysed by (E)-4-hydroxy-3-methylbut-2-enyl-diphosphate synthase: G9768_00300.
(7) 1-Hydroxy-2-methyl-2-butenyl 4-diphosphate <=> Isopentenyl diphosphate. 1-Hydroxy-2-methyl-2-butenyl 4-diphosphate + 2 Reduced ferredoxin + 2 H+ <=> Isopentenyl diphosphate + 2 Oxidized ferredoxin + H2O (R05884, EC 1.17.7.4). Catalysed by 4-hydroxy-3-methylbut-2-en-1-yl diphosphate reductase: ispH (G9768_04575).
(8) Isopentenyl diphosphate <=> Dimethylallyl diphosphate. Reaction R01123. No gene is listed for this step.

## Reaction sequence 5 (genes listed for only part of it)
(1) L-Aspartate <=> 4-Phospho-L-aspartate. ATP + L-Aspartate <=> ADP + 4-Phospho-L-aspartate (R00480, EC 2.7.2.4). Catalysed by aspartate kinase: G9768_01875.
(2) 4-Phospho-L-aspartate <=> L-Aspartate 4-semialdehyde. L-Aspartate 4-semialdehyde + Orthophosphate + NADP+ <=> 4-Phospho-L-aspartate + NADPH + H+ (R02291, EC 1.2.1.11). Catalysed by aspartate-semialdehyde dehydrogenase: G9768_01880.
(3) L-Aspartate 4-semialdehyde <=> (2S,4S)-4-Hydroxy-2,3,4,5-tetrahydrodipicolinate. L-Aspartate 4-semialdehyde + Pyruvate <=> (2S,4S)-4-Hydroxy-2,3,4,5-tetrahydrodipicolinate + H2O (R10147, EC 4.3.3.7). Catalysed by 4-hydroxy-tetrahydrodipicolinate synthase: G9768_01870.
(4) (2S,4S)-4-Hydroxy-2,3,4,5-tetrahydrodipicolinate <=> 2,3,4,5-Tetrahydrodipicolinate. 2,3,4,5-Tetrahydrodipicolinate + NAD+ + H2O <=> (2S,4S)-4-Hydroxy-2,3,4,5-tetrahydrodipicolinate + NADH + H+ (R04198, EC 1.17.1.8). Catalysed by 4-hydroxy-tetrahydrodipicolinate reductase: G9768_01885. Alternatively: 2,3,4,5-Tetrahydrodipicolinate + NADP+ + H2O <=> (2S,4S)-4-Hydroxy-2,3,4,5-tetrahydrodipicolinate + NADPH + H+ (R04199, EC 1.17.1.8). Catalysed by 4-hydroxy-tetrahydrodipicolinate reductase: G9768_01885.
(5) 2,3,4,5-Tetrahydrodipicolinate <=> LL-2,6-Diaminoheptanedioate. LL-2,6-Diaminoheptanedioate + 2-Oxoglutarate <=> 2,3,4,5-Tetrahydrodipicolinate + L-Glutamate + H2O (R07613, EC 2.6.1.83). Catalysed by LL-diaminopimelate aminotransferase: G9768_02015.
(6) LL-2,6-Diaminoheptanedioate <=> meso-2,6-Diaminoheptanedioate (R02735, EC 5.1.1.7). Catalysed by diaminopimelate epimerase: dapF (G9768_02225).
(7) meso-2,6-Diaminoheptanedioate <=> L-Lysine. Reaction R00451. No gene is listed for this step.

## Reaction sequence 6 (genes listed for only part of it)
(1) D-Glucose 1-phosphate <=> ADP-glucose. ATP + D-Glucose 1-phosphate <=> Diphosphate + ADP-glucose (R00948, EC 2.7.7.27). Catalysed by glucose-1-phosphate adenylyltransferase: G9768_02565.
(2) ADP-glucose <=> Amylose. ADP-glucose + Amylose <=> ADP + Amylose (R02421, EC 2.4.1.21). Catalysed by starch synthase: glgA (G9768_04230).
(3) Amylose <=> Starch (R02110, EC 2.4.1.18). Catalysed by 1,4-alpha-glucan branching enzyme: G9768_04615.
(4) Starch <=> Maltodextrin. Starch + n H2O <=> (n+1) Maltodextrin (R11261, EC 3.2.1.68). Catalysed by isoamylase: G9768_00225.
(5) Maltodextrin <=> 1-alpha-D-[(1->4)-alpha-D-Glucosyl](n-1)-alpha-D-glucopyranoside. Reaction R01824. No gene is listed for this step.
(6) 1-alpha-D-[(1->4)-alpha-D-Glucosyl](n-1)-alpha-D-glucopyranoside <=> alpha,alpha-Trehalose. Reaction R11256. No gene is listed for this step.

## Reaction sequence 7
(1) Dimethylallyl diphosphate + Isopentenyl diphosphate <=> Geranyl diphosphate. Dimethylallyl diphosphate + Isopentenyl diphosphate <=> Diphosphate + Geranyl diphosphate (R01658, EC 2.5.1.1). Catalysed by geranylgeranyl diphosphate synthase, type II: G9768_03300.
(2) Geranyl diphosphate + Isopentenyl diphosphate <=> trans,trans-Farnesyl diphosphate. Geranyl diphosphate + Isopentenyl diphosphate <=> Diphosphate + trans,trans-Farnesyl diphosphate (R02003, EC 2.5.1.10). Catalysed by geranylgeranyl diphosphate synthase, type II: G9768_03300.
(3) trans,trans-Farnesyl diphosphate + Isopentenyl diphosphate <=> Geranylgeranyl diphosphate. trans,trans-Farnesyl diphosphate + Isopentenyl diphosphate <=> Diphosphate + Geranylgeranyl diphosphate (R02061, EC 2.5.1.29). Catalysed by geranylgeranyl diphosphate synthase, type II: G9768_03300.

## Further reactions
- trans-Anhydromevalonate 5-phosphate <=> Isopentenyl phosphate. trans-Anhydromevalonate 5-phosphate <=> Isopentenyl phosphate + CO2 (R12895, EC 4.1.1.126). Catalysed by flavin prenyltransferase: G9768_01130.
- Glycine <=> L-Serine. 5,10-Methylenetetrahydrofolate + Glycine + H2O <=> Tetrahydrofolate + L-Serine (R00945, EC 2.1.2.1). Catalysed by glycine hydroxymethyltransferase: G9768_02235.
- Glycine <=> Ammonia. Glycine + Tetrahydrofolate + NAD+ <=> 5,10-Methylenetetrahydrofolate + Ammonia + CO2 + NADH + H+ (R01221, EC 1.4.1.27). Catalysed by dihydrolipoyl dehydrogenase: G9768_02925; glycine cleavage system H protein: G9768_01445.
- Demethylmenaquinol <=> Menaquinol. Demethylmenaquinol + S-Adenosyl-L-methionine <=> Menaquinol + S-Adenosyl-L-homocysteine (R09736, EC 2.1.1.163). Catalysed by demethylmenaquinone methyltransferase / 2-methoxy-6-polyprenyl-1,4-benzoquinol methylase: ubiE (G9768_02215).
- 4-Hydroxybenzoate + all-trans-Polyprenyl diphosphate <=> 4-Hydroxy-3-polyprenylbenzoate. all-trans-Polyprenyl diphosphate + 4-Hydroxybenzoate <=> 4-Hydroxy-3-polyprenylbenzoate + Diphosphate (R05000, EC 2.5.1.39). Catalysed by 4-hydroxybenzoate polyprenyltransferase: ubiA (G9768_01125).
- 4-Hydroxy-3-polyprenylbenzoate <=> 2-Polyprenylphenol. 2-Polyprenylphenol + CO2 <=> 4-Hydroxy-3-polyprenylbenzoate (R04985, EC 4.1.1.98). Catalysed by flavin prenyltransferase: G9768_01130.
- 2-Methoxy-6-all-trans-polyprenyl-1,4-benzoquinol <=> 5-Methoxy-2-methyl-3-(all-trans-polyprenyl)benzene-1,4-diol. S-Adenosyl-L-methionine + 2-Methoxy-6-all-trans-polyprenyl-1,4-benzoquinol <=> S-Adenosyl-L-homocysteine + 5-Methoxy-2-methyl-3-(all-trans-polyprenyl)benzene-1,4-diol (R09737, EC 2.1.1.201). Catalysed by demethylmenaquinone methyltransferase / 2-methoxy-6-polyprenyl-1,4-benzoquinol methylase: ubiE.
- D-Mannose 6-phosphate <=> D-Mannose 1-phosphate (R01818, EC 5.4.2.8). Catalysed by phosphomannomutase: G9768_01515.
- Anthraniloyl-CoA <=> 2-Methylquinolin-4-ol. Anthraniloyl-CoA + 2 Malonyl-CoA <=> 2-Methylquinolin-4-ol + 3 CO2 + 3 CoA (R12049, EC 2.3.1.-). Catalysed by acyl carrier protein: acpP (G9768_01215).
- Indoleglycerol phosphate <=> Indole. Indoleglycerol phosphate <=> Indole + D-Glyceraldehyde 3-phosphate (R02340, EC 4.2.1.20). Catalysed by tryptophan synthase alpha chain: G9768_00880; tryptophan synthase beta chain: G9768_00875.
- (S)-Malate <=> Oxaloacetate. (S)-Malate + NAD+ <=> Oxaloacetate + NADH + H+ (R00342, EC 1.1.1.37). Catalysed by malate dehydrogenase: G9768_01945.
- Indoleglycerol phosphate <=> L-Tryptophan. L-Serine + Indoleglycerol phosphate <=> L-Tryptophan + D-Glyceraldehyde 3-phosphate + H2O (R02722, EC 4.2.1.20). Catalysed by tryptophan synthase alpha chain: G9768_00880; tryptophan synthase beta chain: G9768_00875.
- Phenylpyruvate <=> L-Phenylalanine. L-Phenylalanine + 2-Oxoglutarate <=> Phenylpyruvate + L-Glutamate (R00694, EC 2.6.1.1). Catalysed by aspartate aminotransferase: G9768_03350.
- trans,trans-Farnesyl diphosphate <=> di-trans,poly-cis-Undecaprenyl diphosphate. trans,trans-Farnesyl diphosphate + 8 Isopentenyl diphosphate <=> di-trans,poly-cis-Undecaprenyl diphosphate + 8 Diphosphate (R06447, EC 2.5.1.31). Catalysed by undecaprenyl diphosphate synthase: G9768_02345.
- Acyl-carrier protein + Malonyl-CoA <=> Malonyl-[acyl-carrier protein]. Malonyl-CoA + Acyl-carrier protein <=> CoA + Malonyl-[acyl-carrier protein] (R01626, EC 2.3.1.39). Catalysed by [acyl-carrier-protein] S-malonyltransferase: G9768_01225.
- Acetyl-CoA <=> Malonyl-CoA. ATP + Acetyl-CoA + HCO3- <=> ADP + Orthophosphate + Malonyl-CoA (R00742, EC 6.4.1.2). Catalysed by acetyl-CoA carboxylase, biotin carboxylase subunit: G9768_00640; acetyl-CoA carboxylase carboxyl transferase subunit alpha: G9768_01360; acetyl-CoA carboxylase carboxyl transferase subunit beta: G9768_01505; acetyl-CoA carboxylase biotin carboxyl carrier protein: G9768_00635.
- Malonyl-CoA <=> Dodecanoyl-[acyl-carrier protein]. Malonyl-CoA + Acetyl-CoA <=> Dodecanoyl-[acyl-carrier protein] (R11671). Catalysed by 3-oxoacyl-[acyl-carrier protein] reductase: fabG (G9768_01220); enoyl-[acyl-carrier protein] reductase I: G9768_00540; [acyl-carrier-protein] S-malonyltransferase: G9768_01225.
- L-Aspartate <=> Oxaloacetate. L-Aspartate + 2-Oxoglutarate <=> Oxaloacetate + L-Glutamate (R00355, EC 2.6.1.1). Catalysed by aspartate aminotransferase: G9768_03350.
- Pyruvate <=> Phosphoenolpyruvate. ATP + Pyruvate <=> ADP + Phosphoenolpyruvate (R00200, EC 2.7.1.40). Catalysed by pyruvate kinase: G9768_01705.
- Pyruvate <=> Acetyl-CoA. Pyruvate + CoA + NAD+ <=> Acetyl-CoA + CO2 + NADH + H+ (R00209, EC 1.2.1.104). Catalysed by pyruvate dehydrogenase E1 component subunit alpha: G9768_01260; pyruvate dehydrogenase E1 component subunit beta: G9768_01265; dihydrolipoyl dehydrogenase: G9768_02925; pyruvate dehydrogenase E2 component (dihydrolipoyllysine-residue acetyltransferase): G9768_01270.
- Oxaloacetate <=> Phosphoenolpyruvate. GTP + Oxaloacetate <=> GDP + Phosphoenolpyruvate + CO2 (R00431, EC 4.1.1.32). Catalysed by phosphoenolpyruvate carboxykinase (GTP): G9768_03760.
- Oxaloacetate <=> Phosphoenolpyruvate. ITP + Oxaloacetate <=> IDP + Phosphoenolpyruvate + CO2 (R00726, EC 4.1.1.32). Catalysed by phosphoenolpyruvate carboxykinase (GTP): G9768_03760.
- 4-Coumarate <=> 4-Hydroxystyrene. 4-Coumarate <=> 4-Hydroxystyrene + CO2 (R02952, EC 4.1.1.102). Catalysed by flavin prenyltransferase: G9768_01130.
- L-Tyrosine <=> 3-(4-Hydroxyphenyl)pyruvate. L-Tyrosine + 2-Oxoglutarate <=> 3-(4-Hydroxyphenyl)pyruvate + L-Glutamate (R00734, EC 2.6.1.1). Catalysed by aspartate aminotransferase: G9768_03350.
- Dimethylallyl diphosphate <=> tRNA containing 6-isopentenyladenosine. Dimethylallyl diphosphate + tRNA adenine <=> Diphosphate + tRNA containing 6-isopentenyladenosine (R01122, EC 2.5.1.75). Catalysed by tRNA dimethylallyltransferase: miaA (G9768_04060).
- Dimethylallyl diphosphate <=> 1-Hydroxy-2-methyl-2-butenyl 4-diphosphate. Dimethylallyl diphosphate + 2 Oxidized ferredoxin + H2O <=> 1-Hydroxy-2-methyl-2-butenyl 4-diphosphate + 2 Reduced ferredoxin + 2 H+ (R08210, EC 1.17.7.4). Catalysed by 4-hydroxy-3-methylbut-2-en-1-yl diphosphate reductase: ispH.
- 3-[(1-Carboxyvinyl)oxy]benzoate <=> 6-Amino-6-deoxyfutalosine. S-Adenosyl-L-methionine + 3-[(1-Carboxyvinyl)oxy]benzoate + H2O <=> 6-Amino-6-deoxyfutalosine + L-Methionine + HCO3- (R10667, EC 2.5.1.120). Catalysed by aminodeoxyfutalosine synthase: G9768_02205.
- Dehypoxanthine futalosine <=> Cyclic dehypoxanthine futalosine. Dehypoxanthine futalosine + S-Adenosyl-L-methionine <=> Cyclic dehypoxanthine futalosine + 5'-Deoxyadenosine + L-Methionine (R08588, EC 1.21.98.1). Catalysed by cyclic dehypoxanthinyl futalosine synthase: G9768_04065.
- L-Valine <=> 3-Methyl-2-oxobutanoic acid. L-Valine + H2O + NAD+ <=> 3-Methyl-2-oxobutanoic acid + Ammonia + NADH + H+ (R01434, EC 1.4.1.9). Catalysed by leucine dehydrogenase: G9768_04095.
- L-Isoleucine <=> (S)-3-Methyl-2-oxopentanoic acid. L-Isoleucine + NAD+ + H2O <=> (S)-3-Methyl-2-oxopentanoic acid + Ammonia + NADH + H+ (R02196, EC 1.4.1.9). Catalysed by leucine dehydrogenase: G9768_04095.
- 2-Oxoglutarate <=> Succinyl-CoA. 2-Oxoglutarate + CoA + NAD+ <=> Succinyl-CoA + CO2 + NADH + H+ (R08549, EC 1.2.1.105). Catalysed by 2-oxoglutarate dehydrogenase E1 component: sucA (G9768_00285); dihydrolipoyl dehydrogenase: G9768_02925; 2-oxoglutarate dehydrogenase E2 component (dihydrolipoamide succinyltransferase): G9768_00290, G9768_02065.
- Uroporphyrinogen I <=> Coproporphyrinogen I. Uroporphyrinogen I <=> Coproporphyrinogen I + 4 CO2 (R04972, EC 4.1.1.37). Catalysed by uroporphyrinogen decarboxylase: hemE.
- Coproporphyrinogen III <=> Coproporphyrin III. Coproporphyrinogen III + 3 Oxygen <=> Coproporphyrin III + 3 Hydrogen peroxide (R04178, EC 1.3.3.15). Catalysed by protoporphyrinogen/coproporphyrinogen III oxidase: G9768_03945.
- 3-Phospho-D-glycerate <=> 3-Phospho-D-glyceroyl phosphate. ATP + 3-Phospho-D-glycerate <=> ADP + 3-Phospho-D-glyceroyl phosphate (R01512, EC 2.7.2.3). Catalysed by phosphoglycerate kinase: pgk (G9768_03670).
- 2-Phospho-D-glycerate <=> Phosphoenolpyruvate. 2-Phospho-D-glycerate <=> Phosphoenolpyruvate + H2O (R00658, EC 4.2.1.11). Catalysed by enolase 1/2/3: eno (G9768_03080).
- 2-Phospho-D-glycerate <=> 3-Phospho-D-glycerate (R01518, EC 5.4.2.11). Catalysed by 2,3-bisphosphoglycerate-dependent phosphoglycerate mutase: G9768_03820.
- CDP-diacylglycerol <=> Phosphatidylserine. CDP-diacylglycerol + L-Serine <=> CMP + Phosphatidylserine (R01800, EC 2.7.8.8). Catalysed by CDP-diacylglycerol---serine O-phosphatidyltransferase: G9768_04390.
- Phosphatidylserine <=> Phosphatidylethanolamine. Phosphatidylserine <=> Phosphatidylethanolamine + CO2 (R02055, EC 4.1.1.65). Catalysed by phosphatidylserine decarboxylase: G9768_03700.
- Phosphatidate <=> CDP-diacylglycerol. CTP + Phosphatidate <=> Diphosphate + CDP-diacylglycerol (R01799, EC 2.7.7.41). Catalysed by phosphatidate cytidylyltransferase: G9768_02355.
- Phosphatidate <=> 1-Acyl-sn-glycerol 3-phosphate. Phosphatidate + CoA <=> 1-Acyl-sn-glycerol 3-phosphate + Acyl-CoA (R02241, EC 2.3.1.51). Catalysed by 1-acyl-sn-glycerol-3-phosphate acyltransferase: G9768_02365, G9768_04105.
- ADP <=> ATP. ATP + NDP <=> ADP + Nucleoside triphosphate (R00331, EC 2.7.4.6). Catalysed by nucleoside-diphosphate kinase: ndk (G9768_02630).
- sn-Glycerol 3-phosphate <=> Glycerone phosphate. sn-Glycerol 3-phosphate + NAD+ <=> Glycerone phosphate + NADH + H+ (R00842, EC 1.1.1.94). Catalysed by glycerol-3-phosphate dehydrogenase (NAD(P)+): gpsA (G9768_03780).
- sn-Glycerol 3-phosphate <=> Glycerone phosphate. sn-Glycerol 3-phosphate + NADP+ <=> Glycerone phosphate + NADPH + H+ (R00844, EC 1.1.1.94). Catalysed by glycerol-3-phosphate dehydrogenase (NAD(P)+): gpsA.
- D-Ribulose 5-phosphate <=> D-Xylulose 5-phosphate (R01529, EC 5.1.3.1). Catalysed by ribulose-phosphate 3-epimerase: G9768_00625.
- 2-Polyprenyl-6-methoxy-1,4-benzoquinone <=> 2-Polyprenyl-3-methyl-6-methoxy-1,4-benzoquinone. 2-Polyprenyl-6-methoxy-1,4-benzoquinone + S-Adenosyl-L-methionine <=> 2-Polyprenyl-3-methyl-6-methoxy-1,4-benzoquinone + S-Adenosyl-L-homocysteine (R08774). Catalysed by demethylmenaquinone methyltransferase / 2-methoxy-6-polyprenyl-1,4-benzoquinol methylase: ubiE.
- D-Fructose 6-phosphate <=> D-Fructose 1,6-bisphosphate. ATP + D-Fructose 6-phosphate <=> ADP + D-Fructose 1,6-bisphosphate (R00756, EC 2.7.1.11). Catalysed by 6-phosphofructokinase 1: G9768_01055.
- D-Fructose 1,6-bisphosphate <=> Glycerone phosphate + D-Glyceraldehyde 3-phosphate (R01068, EC 4.1.2.13). Catalysed by fructose-bisphosphate aldolase, class I: G9768_01105.
- D-Glyceraldehyde 3-phosphate <=> Glycerone phosphate (R01015, EC 5.3.1.1). Catalysed by triosephosphate isomerase (TIM): tpiA (G9768_01680).
- D-Glyceraldehyde 3-phosphate <=> 3-Phospho-D-glyceroyl phosphate. D-Glyceraldehyde 3-phosphate + Orthophosphate + NAD+ <=> 3-Phospho-D-glyceroyl phosphate + NADH + H+ (R01061, EC 1.2.1.12). Catalysed by glyceraldehyde 3-phosphate dehydrogenase (phosphorylating): G9768_02655.
- D-Glyceraldehyde 3-phosphate + D-Fructose 6-phosphate <=> D-Erythrose 4-phosphate + D-Xylulose 5-phosphate. D-Fructose 6-phosphate + D-Glyceraldehyde 3-phosphate <=> D-Erythrose 4-phosphate + D-Xylulose 5-phosphate (R01067, EC 2.2.1.1). Catalysed by transketolase: G9768_03975.
- D-Glyceraldehyde 3-phosphate + Sedoheptulose 7-phosphate <=> D-Xylulose 5-phosphate + D-Ribose 5-phosphate. Sedoheptulose 7-phosphate + D-Glyceraldehyde 3-phosphate <=> D-Ribose 5-phosphate + D-Xylulose 5-phosphate (R01641, EC 2.2.1.1). Catalysed by transketolase: G9768_03975.
- D-Ribose 5-phosphate <=> D-Ribulose 5-phosphate (R01056, EC 5.3.1.6). Catalysed by ribose 5-phosphate isomerase A: G9768_01095.
- D-Glyceraldehyde 3-phosphate + Sedoheptulose 7-phosphate <=> D-Erythrose 4-phosphate + D-Fructose 6-phosphate. Sedoheptulose 7-phosphate + D-Glyceraldehyde 3-phosphate <=> D-Erythrose 4-phosphate + D-Fructose 6-phosphate (R08575, EC 2.2.1.2). Catalysed by transaldolase: G9768_01600.
- D-Fructose 6-phosphate <=> D-Fructose 1,6-bisphosphate. Diphosphate + D-Fructose 6-phosphate <=> Orthophosphate + D-Fructose 1,6-bisphosphate (R00764, EC 2.7.1.90). Catalysed by diphosphate-dependent phosphofructokinase: G9768_01065.
- 2-Oxoadipate <=> Glutaryl-CoA. 2-Oxoadipate + CoA + NAD+ <=> Glutaryl-CoA + CO2 + NADH + H+ (R01933, EC 1.2.1.-). Catalysed by dihydrolipoyl dehydrogenase: G9768_02925; 2-oxoglutarate dehydrogenase E2 component (dihydrolipoamide succinyltransferase): G9768_00290, G9768_02065.
- Indole <=> L-Tryptophan. L-Serine + Indole <=> L-Tryptophan + H2O (R00674, EC 4.2.1.20). Catalysed by tryptophan synthase alpha chain: G9768_00880; tryptophan synthase beta chain: G9768_00875.
- L-Arginine <=> Agmatine. L-Arginine <=> Agmatine + CO2 (R00566, EC 4.1.1.19). Catalysed by arginine decarboxylase: G9768_01930.
- (S)-Malate <=> Fumarate. (S)-Malate <=> Fumarate + H2O (R01082, EC 4.2.1.2). Catalysed by fumarate hydratase, class II: fumC (G9768_04555).
- alpha-D-Glucose 6-phosphate <=> beta-D-Glucose 6-phosphate (R02739, EC 5.3.1.9). Catalysed by glucose-6-phosphate isomerase: pgi (G9768_01950).
- beta-D-Glucose 6-phosphate <=> D-Glucono-1,5-lactone 6-phosphate. beta-D-Glucose 6-phosphate + NADP+ <=> D-Glucono-1,5-lactone 6-phosphate + NADPH + H+ (R02736, EC 1.1.1.363, 1.1.1.49). Catalysed by glucose-6-phosphate 1-dehydrogenase: G9768_00955.
- D-Glucono-1,5-lactone 6-phosphate <=> 6-Phospho-D-gluconate. D-Glucono-1,5-lactone 6-phosphate + H2O <=> 6-Phospho-D-gluconate (R02035, EC 3.1.1.31). Catalysed by 6-phosphogluconolactonase: G9768_00960.
- 6-Phospho-D-gluconate <=> D-Ribulose 5-phosphate. 6-Phospho-D-gluconate + NADP+ <=> D-Ribulose 5-phosphate + CO2 + NADPH + H+ (R01528, EC 1.1.1.44). Catalysed by 6-phosphogluconate dehydrogenase: G9768_00330.
- 6-Phospho-D-gluconate <=> D-Ribulose 5-phosphate. 6-Phospho-D-gluconate + NAD+ <=> D-Ribulose 5-phosphate + CO2 + NADH + H+ (R10221, EC 1.1.1.343). Catalysed by 6-phosphogluconate dehydrogenase: G9768_00330.
- beta-D-Glucose 6-phosphate <=> D-Glucono-1,5-lactone 6-phosphate. beta-D-Glucose 6-phosphate + NAD+ <=> D-Glucono-1,5-lactone 6-phosphate + NADH + H+ (R10907, EC 1.1.1.363). Catalysed by glucose-6-phosphate 1-dehydrogenase: G9768_00955.
- alpha-D-Glucose 6-phosphate <=> beta-D-Fructose 6-phosphate (R02740, EC 5.3.1.9). Catalysed by glucose-6-phosphate isomerase: pgi.
- alpha-D-Glucose 6-phosphate <=> D-Fructose 6-phosphate (R13199, EC 5.3.1.9). Catalysed by glucose-6-phosphate isomerase: pgi.
- D-Glucose 6-phosphate <=> D-Fructose 6-phosphate (R00771, EC 5.3.1.9). Catalysed by glucose-6-phosphate isomerase: pgi.
- Starch <=> D-Glucose 1-phosphate. Starch + Orthophosphate <=> Amylose + D-Glucose 1-phosphate (R02111, EC 2.4.1.1). Catalysed by glycogen phosphorylase: G9768_01275; 4-alpha-glucanotransferase: G9768_00450.
- Succinate <=> Succinyl-CoA. ATP + Succinate + CoA <=> ADP + Orthophosphate + Succinyl-CoA (R00405, EC 6.2.1.5). Catalysed by succinyl-CoA synthetase alpha subunit: G9768_04370; succinyl-CoA synthetase beta subunit: sucC (G9768_04365).
- Succinate <=> Fumarate. Quinone + Succinate <=> Hydroquinone + Fumarate (R02164, EC 1.3.5.1). Catalysed by succinate dehydrogenase flavoprotein subunit: G9768_03105; succinate dehydrogenase iron-sulfur subunit: sdhB (G9768_03100); succinate dehydrogenase cytochrome b subunit: G9768_03110.
- Fe-coproporphyrin III <=> Coproporphyrin III. Fe-coproporphyrin III + 2 H+ <=> Coproporphyrin III + Fe2+ (R11329, EC 4.99.1.9). Catalysed by protoporphyrin/coproporphyrin ferrochelatase: hemH.
- Aminofructose 6-phosphate <=> Iminoerythrose 4-phosphate. Aminofructose 6-phosphate + D-Ribose 5-phosphate <=> Iminoerythrose 4-phosphate + Sedoheptulose 7-phosphate (R06590, EC 2.2.1.1). Catalysed by transketolase: G9768_03975.
- AMP <=> ADP. ATP + AMP <=> 2 ADP (R00127, EC 2.7.4.3). Catalysed by adenylate kinase: adk (G9768_00660).
- Xanthosine 5'-phosphate <=> Xanthosine. Xanthosine 5'-phosphate + H2O <=> Xanthosine + Orthophosphate (R02719, EC 3.1.3.5). Catalysed by 5'/3'-nucleotidase: surE (G9768_01120).
- L-Leucine <=> 4-Methyl-2-oxopentanoate. L-Leucine + H2O + NAD+ <=> 4-Methyl-2-oxopentanoate + Ammonia + NADH + H+ (R01088, EC 1.4.1.9). Catalysed by leucine dehydrogenase: G9768_04095.
- Apo-[acyl-carrier protein] <=> Acyl-carrier protein. CoA + Apo-[acyl-carrier protein] <=> Adenosine 3',5'-bisphosphate + Acyl-carrier protein (R01625, EC 2.7.8.7). Catalysed by holo-[acyl-carrier protein] synthase: acpS (G9768_00515).
- 2-Octaprenyl-6-methoxy-1,4-benzoquinone <=> 2-Octaprenyl-3-methyl-6-methoxy-1,4-benzoquinone. 2-Octaprenyl-6-methoxy-1,4-benzoquinone + S-Adenosyl-L-methionine <=> 2-Octaprenyl-3-methyl-6-methoxy-1,4-benzoquinone + S-Adenosyl-L-homocysteine (R04990). Catalysed by demethylmenaquinone methyltransferase / 2-methoxy-6-polyprenyl-1,4-benzoquinol methylase: ubiE.
- (S)-3-Methyl-2-oxopentanoic acid + Enzyme N6-(lipoyl)lysine <=> [Dihydrolipoyllysine-residue (2-methylpropanoyl)transferase] S-(2-methylbutanoyl)dihydrolipoyllysine + CO2 (R04225, EC 1.2.4.4). Catalysed by 2-oxoisovalerate dehydrogenase E1 component: G9768_01750.
- Enzyme N6-(dihydrolipoyl)lysine + NAD+ <=> Enzyme N6-(lipoyl)lysine + NADH + H+ (R07618, EC 1.8.1.4). Catalysed by dihydrolipoyl dehydrogenase: G9768_02925.

## Other genes on the map
- G9768_04300: putative glycerol-3-phosphate acyltransferase PlsX [K03621; EC 2.3.1.274]

Name of this pathway: Biosynthesis of secondary metabolites - Chlamydia trachomatis G/9768
KEGG pathway ctw01110
Class: Pathway map

## Modules complete in this genome
- Shikimate pathway, phosphoenolpyruvate + erythrose-4P => chorismate (M00022)
- Heme biosynthesis, plants and bacteria, glutamate => heme (M00121)
